Starch and sucrose metabolism in Bacteroides ovatus
Subsystem of 28116.0 (lanl/friendlyNets), a genome-scale metabolic model of Bacteroides ovatus. It holds 9 reactions and 33 genes.
The model file names no subsystems; reactions are grouped by the subsystem or pathway that their identifiers have in BiGG, VMH, KEGG or MetaCyc, so a group may be only a fragment of its pathway.

1. Trehalose-6-phosphate phosphohydrolase (rxn02004_c0), EC 3.1.3.12
   Trehalose 6-phosphate + H2O → TRHL + Phosphate  (cytosol)
   Genes: QRQ58559.1

2. Maltodextrin glucosidase (maltotriose) (rxn05746_c0), EC 2.4.1.8, 3.2.1.20
   H2O + Amylotriose ⇌ D-Glucose + Maltose  (cytosol)
   Genes: QRQ58633.1 or QRQ55531.1

3. Amylomaltase (maltotetraose) (rxn08127_c0), EC 2.4.1.25, 2.4.1.8, 3.2.1.20
   Maltose + Maltotetraose ⇌ D-Glucose + Maltopentaose  (cytosol)
   Genes: QRQ58378.1

4. Maltose:phosphate 1-beta-D-glucosyltransferase (rxn01132_c0), EC 2.4.1.8
   Phosphate + Maltose ⇌ beta-D-Glucose 1-phosphate + D-Glucose  (cytosol)
   Genes: QRQ57549.1

5. Amylomaltase (maltopentaose) (rxn08128_c0), EC 2.4.1.25, 2.4.1.8, 3.2.1.20
   Maltose + Maltopentaose ⇌ Maltohexaose + D-Glucose  (cytosol)
   Genes: QRQ58378.1

6. Amylomaltase (maltotriose) (rxn08126_c0), EC 2.4.1.25, 2.4.1.8, 3.2.1.20
   Amylotriose + Maltose ⇌ D-Glucose + Maltotetraose  (cytosol)
   Genes: QRQ58378.1

7. beta-D-Glucose 1-phosphate 1,6-phosphomutase (rxn01967_c0), EC 5.4.2.6
   beta-D-Glucose 1-phosphate ⇌ beta-D-Glucose 6-phosphate  (cytosol)
   Genes: QRQ58354.1

8. maltose glucohydrolase (rxn00022_c0), EC 3.2.1.20
   Maltose + H2O → 2 D-Glucose  (cytosol)
   Genes: QRQ58633.1 or QRQ55531.1 or QRQ55536.1 or QRQ54668.1 or QRQ55740.1 or QRQ55524.1 or QRQ57232.1

9. cellobiose glucohydrolase (rxn00222_c0), EC 3.2.1.21, 3.2.1.74
   CELB + H2O → 2 D-Glucose  (cytosol)
   Genes: QRQ59113.1 or QRQ54577.1 or QRQ54663.1 or QRQ55997.1 or QRQ57762.1 or QRQ55783.1 or QRQ54657.1 or QRQ55149.1 or QRQ58653.1 or QRQ54588.1 or QRQ59052.1 or QRQ54466.1 or QRQ55135.1 or QRQ56310.1 or QRQ55790.1 or QRQ58589.1 or QRQ54467.1 or QRQ54905.1 or QRQ57560.1 or QRQ55165.1 or QRQ54669.1 or QRQ54651.1